A KEGG organism pathway
Organism: Enterobacter lignolyticus G5 (Prokaryotes > Bacteria > Enterobacteria > Pluralibacter)
Derived from the reference map by orthology, which does not show that the pathway is active here.

[Reaction sequence 1]
(1) Sulfate <=> Adenylyl sulfate. ATP + Sulfate <=> Diphosphate + Adenylyl sulfate (R00529, EC 2.7.7.4). Catalysed by sulfate adenylyltransferase subunit 1: cysN (AO703_16790); sulfate adenylyltransferase subunit 2: AO703_16795.
(2) Adenylyl sulfate => 3'-Phosphoadenylyl sulfate. ATP + Adenylyl sulfate <=> ADP + 3'-Phosphoadenylyl sulfate (R00509, EC 2.7.1.25). Catalysed by adenylylsulfate kinase: AO703_16785.
(3) 3'-Phosphoadenylyl sulfate => Sulfite. Thioredoxin + 3'-Phosphoadenylyl sulfate <=> Thioredoxin disulfide + Sulfite + Adenosine 3',5'-bisphosphate (R02021, EC 1.8.4.8). Catalysed by phosphoadenosine phosphosulfate reductase: AO703_16810.
(4) Sulfite <=> Hydrogen sulfide. Hydrogen sulfide + 3 NADP+ + 3 H2O <=> Sulfite + 3 NADPH + 3 H+ (R00858, EC 1.8.1.2). Catalysed by sulfite reductase (NADPH) flavoprotein alpha-component: cysJ (AO703_16820); sulfite reductase (NADPH) hemoprotein beta-component: AO703_16815.

[Reaction sequence 2]
(1) L-Serine => O-Acetyl-L-serine. L-Serine + Acetyl-CoA <=> O-Acetyl-L-serine + CoA (R00586, EC 2.3.1.30). Catalysed by serine O-acetyltransferase: cysE (AO703_20755).
(2) O-Acetyl-L-serine + Hydrogen sulfide => L-Cysteine. O-Acetyl-L-serine + Hydrogen sulfide <=> L-Cysteine + Acetate (R00897, EC 2.5.1.47). Catalysed by cysteine synthase: AO703_15165.

[Further reactions]
3'-Phosphoadenylyl sulfate => Adenylyl sulfate. 3'-Phosphoadenylyl sulfate + H2O <=> Adenylyl sulfate + Orthophosphate (R00508, EC 3.1.3.7). Catalysed by 3'(2'), 5'-bisphosphate nucleotidase: AO703_02200.
O-Succinyl-L-homoserine + Hydrogen sulfide => Succinate + L-Homocysteine. O-Succinyl-L-homoserine + Hydrogen sulfide <=> L-Homocysteine + Succinate (R01288, EC 2.5.1.48). Catalysed by cystathionine gamma-synthase: AO703_00200.
Dimethyl sulfoxide => Dimethyl sulfide. Dimethyl sulfide + Menaquinone + H2O <=> Dimethyl sulfoxide + Menaquinol (R09501, EC 1.8.5.3). Catalysed by anaerobic dimethyl sulfoxide reductase subunit A: AO703_07745; anaerobic dimethyl sulfoxide reductase subunit B: AO703_07750; anaerobic dimethyl sulfoxide reductase subunit C: AO703_07755.
Thiosulfate => Sulfite. Thiosulfate + Cyanide ion <=> Sulfite + Thiocyanate (R01931, EC 2.8.1.1). Catalysed by thiosulfate/3-mercaptopyruvate sulfurtransferase: sseA (AO703_15685); thiosulfate sulfurtransferase: glpE (AO703_19845).
Tetrathionate => Thiosulfate. Tetrathionate + 2 e- <=> 2 Thiosulfate (R10150). Catalysed by tetrathionate reductase subunit A: AO703_11455; tetrathionate reductase subunit B: AO703_11445; tetrathionate reductase subunit C: AO703_11450.
L-Homoserine => O-Succinyl-L-homoserine. Succinyl-CoA + L-Homoserine <=> CoA + O-Succinyl-L-homoserine (R01777, EC 2.3.1.46). Catalysed by homoserine O-succinyltransferase/O-acetyltransferase: AO703_01200.
Taurine => Sulfite. Taurine + 2-Oxoglutarate + Oxygen <=> Sulfite + Aminoacetaldehyde + Succinate + CO2 (R05320, EC 1.14.11.17). Catalysed by taurine dioxygenase: tauD (AO703_04795).

[Other genes on the map]
AO703_15220: thiosulfate transporter subunit [K02048]
AO703_21000: sulfate transporter subunit [K23163]
AO703_15215: sulfate/thiosulfate transporter subunit [K02046]
cysW (AO703_15210): sulfate/thiosulfate transporter permease subunit [K02047]
AO703_15205: sulfate/thiosulfate transporter subunit [K02045; EC 7.3.2.3]
tauA (AO703_04780): taurine ABC transporter substrate-binding protein [K15551]
AO703_04790: taurine transporter subunit [K15552]
tauB (AO703_04785): taurine transporter ATP-binding subunit [K10831; EC 7.6.2.7]
AO703_18705: ABC transporter substrate-binding protein [K15553]
AO703_18710: ABC transporter permease [K15554]
AO703_18715: mannosyltransferase [K15555; EC 7.6.2.14]

Name of this pathway: Sulfur metabolism - Enterobacter lignolyticus G5
KEGG pathway kle00920
Class: Metabolism > Energy metabolism

[Modules complete in this genome]
Cysteine biosynthesis, serine => cysteine (M00021)
Assimilatory sulfate reduction, sulfate => H2S (M00176)
